AGORA2 Pantoea agglomerans IG1: Purine synthesis
Organism: Pantoea agglomerans IG1
13 reactions and 13 genes.
Reactions are grouped by the subsystem they have in other AGORA2 strains.

reaction | equation | compartment | EC | gene rule | PMID
adenylsuccinate lyase | N6-(1,2-Dicarboxyethyl)-AMP ⇌ AMP + Fumarate | cytoplasm | 4.3.2.2 | 1110694.4.peg.364 | -
adenylosuccinate lyase | (S)-2-[5-Amino-1-(5-phospho-D-ribosyl)imidazole-4-carboxamido]succinate ⇌ 5-Amino-1-(5-Phospho-D-ribosyl)imidazole-4-carboxamide + Fumarate | cytoplasm | 4.3.2.2 | 1110694.4.peg.364 | -
Phosphoribosylaminoimidazolecarboxamide Formyltransferase | 10-Formyltetrahydrofolate + 5-Amino-1-(5-Phospho-D-ribosyl)imidazole-4-carboxamide ⇌ 5-Formamido-1-(5-phospho-D-ribosyl)imidazole-4-carboxamide + 5,6,7,8-Tetrahydrofolate | cytoplasm | 2.1.2.3 | 1110694.4.peg.4405 | -
IMP Cyclohydrolase | H2O + IMP ⇌ 5-Formamido-1-(5-phospho-D-ribosyl)imidazole-4-carboxamide | cytoplasm | 2.1.2.3, 3.5.4.10 | 1110694.4.peg.4405 | -
Glutamine Phosphoribosyldiphosphate Amidotransferase | L-glutamine + H2O + 5-Phospho-alpha-D-ribose 1-diphosphate → L-glutamate + Diphosphate + 5-Phospho-beta-D-ribosylamine | cytoplasm | 2.4.2.14 | 1110694.4.peg.2971 | -
phosphoribosylglycinamide synthetase | ATP + Glycine + 5-Phospho-beta-D-ribosylamine → ADP + N1-(5-Phospho-D-ribosyl)glycinamide + H+ + phosphate | cytoplasm | 6.3.4.13 | 1110694.4.peg.4406 | -
phosphoribosylglycinamide formyltransferase, irreversible | 10-Formyltetrahydrofolate + N1-(5-Phospho-D-ribosyl)glycinamide → N2-Formyl-N1-(5-phospho-D-ribosyl)glycinamide + H+ + 5,6,7,8-Tetrahydrofolate | cytoplasm | 2.1.2.2 | 1110694.4.peg.1677 or 1110694.4.peg.2802 | -
Phosphoribosylformylglycinamidine Synthase | ATP + N2-Formyl-N1-(5-phospho-D-ribosyl)glycinamide + L-glutamine + H2O → ADP + 2-(Formamido)-N1-(5-phospho-D-ribosyl)acetamidine + L-glutamate + H+ + phosphate | cytoplasm | 6.3.5.3 | 1110694.4.peg.2750 | -
phosphoribosylaminoimidazole synthase | ATP + 2-(Formamido)-N1-(5-phospho-D-ribosyl)acetamidine → ADP + 5-amino-1-(5-phospho-D-ribosyl)imidazole + 2 H+ + phosphate | cytoplasm | 6.3.3.1 | 1110694.4.peg.2803 | -
Phosphoribosylaminoimidazole carboxylase | 5-amino-1-(5-phospho-D-ribosyl)imidazole + ATP + Bicarbonate → 5-amino-1-(5-phospho-D-ribosyl)imidazole-4-carboxylate + ADP + H+ + phosphate | cytoplasm | 4.1.1.21 | 1110694.4.peg.2607 or 1110694.4.peg.2608 | -
phosphoribosylaminoimidazolesuccinocarboxamide synthase | 5-amino-1-(5-phospho-D-ribosyl)imidazole-4-carboxylate + L-aspartate + ATP → (S)-2-[5-Amino-1-(5-phospho-D-ribosyl)imidazole-4-carboxamido]succinate + ADP + H+ + phosphate | cytoplasm | 6.3.2.6 | 1110694.4.peg.2823 | -
GAR transformylase-T | ATP + Formate + N1-(5-Phospho-D-ribosyl)glycinamide → ADP + N2-Formyl-N1-(5-phospho-D-ribosyl)glycinamide + H+ + phosphate | cytoplasm | 2.1.2.- | g.24285.CDS.1029 | -
Insosine Kinase | ATP + Inosine → ADP + H+ + IMP | cytoplasm | 2.7.1.73 | g.24285.CDS.2889 | -